One subsystem of A_bin.23 (SizheQiu/OralMicroIX), a genome-scale metabolic model of an organism or community that the file does not name: 3 reactions and 2 genes.
The model file names no subsystems; reactions are grouped by the subsystem or pathway that their identifiers have in BiGG, VMH, KEGG or MetaCyc, so a group may be only a fragment of its pathway.

reaction | equation | compartment | EC | gene rule | PMID
Nicotinate-mononucleotide adenylyltransferase | ATP + Deamino-NAD+ + L-Glutamine + H2O → AMP + L-Glutamate + H+ + NAD+ + Diphosphate | cytosol | 6.3.5.1 | k141_2338692_length_2341_cov_6_0000_2 | -
Purine nucleoside phosphorylase | Phosphate + N Ribosylnicotinamide ⇌ H+ + Nicotinamide + Alpha-D-Ribose 1-phosphate | cytosol | 2.4.2.1 | k141_565155_length_2399_cov_5_5797_2 | -
Nucleotide phosphatase | H+ + Nicotinate + Alpha-D-Ribose 1-phosphate → Nicotinate D-ribonucleoside + Phosphate | cytosol | 2.4.2.1 | - | -

Subsystem: NAD Metabolism